Pinene, camphor and geraniol degradation - Citrobacter amalonaticus FDAARGOS_165
KEGG pathway caf00907
Organism: Citrobacter amalonaticus FDAARGOS_165 (Prokaryotes > Bacteria > Enterobacteria > Citrobacter)
Projected from a reference pathway through KEGG orthologs, so not all of it need apply to this organism.
Only part of this genome's gene assignments is listed here.
Class: Metabolism > Metabolism of terpenoids and polyketides

Reactions:
- Geraniol => Geranial. Geraniol + NADP+ <=> Geranial + NADPH + H+ (R03581, EC 1.1.1.183). Catalysed by alcohol/geraniol dehydrogenase (NADP+): AL524_06395.
- 3-Hydroxy-3-(4-methylpent-3-en-1-yl)glutaryl-CoA => 7-Methyl-3-oxo-6-octenoyl-CoA. 3-Hydroxy-3-(4-methylpent-3-en-1-yl)glutaryl-CoA <=> 7-Methyl-3-oxo-6-octenoyl-CoA + Acetate (R08090, EC 4.1.3.4). Catalysed by hydroxymethylglutaryl-CoA lyase: AL524_06605.
- 7-Methyl-3-oxo-6-octenoyl-CoA => 5-Methylhex-4-enoyl-CoA. 7-Methyl-3-oxo-6-octenoyl-CoA + CoA <=> 5-Methylhex-4-enoyl-CoA + Acetyl-CoA (R08091, EC 2.3.1.16). Catalysed by acetyl-CoA acyltransferase: fadA (AL524_03675), fadI (AL524_10330).
- (2E)-5-Methylhexa-2,4-dienoyl-CoA => 3-Hydroxy-5-methylhex-4-enoyl-CoA. (2E)-5-Methylhexa-2,4-dienoyl-CoA + H2O <=> 3-Hydroxy-5-methylhex-4-enoyl-CoA (R08093, EC 4.2.1.17). Catalysed by 3-hydroxyacyl-CoA dehydrogenase / enoyl-CoA hydratase / 3-hydroxybutyryl-CoA epimerase: fadJ (AL524_10335); 3-hydroxyacyl-CoA dehydrogenase / enoyl-CoA hydratase / 3-hydroxybutyryl-CoA epimerase / enoyl-CoA isomerase: fadB (AL524_03680).
- 3-Hydroxy-5-methylhex-4-enoyl-CoA => 5-Methyl-3-oxo-4-hexenoyl-CoA. 3-Hydroxy-5-methylhex-4-enoyl-CoA + NAD+ <=> 5-Methyl-3-oxo-4-hexenoyl-CoA + NADH + H+ (R08094, EC 1.1.1.35). Catalysed by 3-hydroxyacyl-CoA dehydrogenase / enoyl-CoA hydratase / 3-hydroxybutyryl-CoA epimerase: fadJ; 3-hydroxyacyl-CoA dehydrogenase / enoyl-CoA hydratase / 3-hydroxybutyryl-CoA epimerase / enoyl-CoA isomerase: fadB.
- 5-Methyl-3-oxo-4-hexenoyl-CoA => 3-Methylcrotonyl-CoA. 5-Methyl-3-oxo-4-hexenoyl-CoA + CoA <=> 3-Methylcrotonyl-CoA + Acetyl-CoA (R08095, EC 2.3.1.16). Catalysed by acetyl-CoA acyltransferase: fadA, fadI.
- cis-2-Methyl-5-isopropylhexa-2,5-dienoyl-CoA => 3-Hydroxy-2,6-dimethyl-5-methylene-heptanoyl-CoA. cis-2-Methyl-5-isopropylhexa-2,5-dienoyl-CoA + H2O <=> 3-Hydroxy-2,6-dimethyl-5-methylene-heptanoyl-CoA (R06411, EC 4.2.1.17). Catalysed by 3-hydroxyacyl-CoA dehydrogenase / enoyl-CoA hydratase / 3-hydroxybutyryl-CoA epimerase: fadJ; 3-hydroxyacyl-CoA dehydrogenase / enoyl-CoA hydratase / 3-hydroxybutyryl-CoA epimerase / enoyl-CoA isomerase: fadB.
- trans-2-Methyl-5-isopropylhexa-2,5-dienoyl-CoA => 3-Hydroxy-2,6-dimethyl-5-methylene-heptanoyl-CoA. trans-2-Methyl-5-isopropylhexa-2,5-dienoyl-CoA + H2O <=> 3-Hydroxy-2,6-dimethyl-5-methylene-heptanoyl-CoA (R06412, EC 4.2.1.17). Catalysed by 3-hydroxyacyl-CoA dehydrogenase / enoyl-CoA hydratase / 3-hydroxybutyryl-CoA epimerase: fadJ; 3-hydroxyacyl-CoA dehydrogenase / enoyl-CoA hydratase / 3-hydroxybutyryl-CoA epimerase / enoyl-CoA isomerase: fadB.
- Nerol => cis-Citral. Nerol + NADP+ <=> cis-Citral + NADPH + H+ (R08083, EC 1.1.1.183). Catalysed by alcohol/geraniol dehydrogenase (NADP+): AL524_06395.
